One subsystem of ecModel_batch (SysBioChalmers/workshops), a genome-scale metabolic model of Saccharomyces cerevisiae S288C: 3 reactions and 3 genes.

1. hydrogen peroxide reductase (thioredoxin) (arm)
   hydrogen peroxide + TRX1 -> pmet_r_0552  (peroxisome)
   Genes: (TRX2 [YGR209C] and AHP1 [YLR109W]) or (TRX1 [YLR043C] and AHP1 [YLR109W])

2. hydrogen peroxide reductase (thioredoxin) (No1)
   2.9026e-07 prot_P22803 [cytoplasm] + pmet_r_0552 [peroxisome] + 2.9026e-07 prot_P38013 [cytoplasm] -> 2 H2O [peroxisome] + TRX1 disulphide [peroxisome]
   Genes: TRX2 [YGR209C] and AHP1 [YLR109W]

3. hydrogen peroxide reductase (thioredoxin) (No2)
   2.9026e-07 prot_P22217 [cytoplasm] + pmet_r_0552 [peroxisome] + 2.9026e-07 prot_P38013 [cytoplasm] -> 2 H2O [peroxisome] + TRX1 disulphide [peroxisome]
   Genes: TRX1 [YLR043C] and AHP1 [YLR109W]

Subsystem: Sulfur relay system